Alternate Carbon Metabolism in Achromobacter xylosoxidans
Subsystem of Achromobacter xylosoxidans GCA_022488515.1 (cristalzucsd/Achromobacter_xylosoxidans), a genome-scale metabolic model of Achromobacter xylosoxidans. It holds 169 reactions and 152 genes.
The model file names no subsystems; reactions are grouped by the subsystem or pathway that their identifiers have in BiGG, VMH, KEGG or MetaCyc, so a group may be only a fragment of its pathway.

reaction | equation | compartment | EC | gene rule | PMID
PPM: Phosphopentomutase | Alpha-D-Ribose 1-phosphate <=> Alpha-D-Ribose 5-phosphate | cytoplasm | 5.4.2.7, 5.4.2.2 | G_MCH4575462__46__1 [MCH4575462.1] or G_MCH4571978__46__1 [MCH4571978.1] | -
R5PP: Ribose 5-phosphate phosphatase | Alpha-D-Ribose 5-phosphate + H2O => D-Ribose + Phosphate | cytoplasm | - | G_MCH4575257__46__1 [MCH4575257.1] | -
RBK: Ribokinase | D-Ribose + ATP => Alpha-D-Ribose 5-phosphate + H+ + ADP | cytoplasm | 2.7.1.15 | G_MCH4576905__46__1 [MCH4576905.1] | -
A5PISO: Arabinose-5-phosphate isomerase | D-Ribulose 5-phosphate <=> D-Arabinose 5-phosphate | cytoplasm | 5.3.1.13 | G_MCH4575134__46__1 [MCH4575134.1] | -
ALDD2y: Aldehyde dehydrogenase (acetaldehyde, NADP) | Nicotinamide adenine dinucleotide phosphate + H2O + Acetaldehyde => Acetate + 2 H+ + Nicotinamide adenine dinucleotide phosphate - reduced | cytoplasm | 1.2.1.4, 1.2.1.-, 1.2.1.5 | G_MCH4574683__46__1 [MCH4574683.1] or G_MCH4572863__46__1 [MCH4572863.1] or G_MCH4574589__46__1 [MCH4574589.1] or G_MCH4575223__46__1 [MCH4575223.1] | -
RMI: L-rhamnose isomerase | L-Rhamnose <=> L-Rhamnulose | cytoplasm | 5.3.1.14 | - | -
RMK: Rhamnulokinase | ATP + L-Rhamnulose => H+ + ADP + L-Rhamnulose 1-phosphate | cytoplasm | 2.7.1.5 | - | -
RMPA: Rhamnulose-1-phosphate aldolase | L-Rhamnulose 1-phosphate <=> Dihydroxyacetone phosphate + L-Lactaldehyde | cytoplasm | 4.1.2.19 | G_MCH4571832__46__1 [MCH4571832.1] | -
TGBPA: Tagatose-bisphosphate aldolase | D-Tagatose 1,6-biphosphate <=> Dihydroxyacetone phosphate + Glyceraldehyde 3-phosphate | cytoplasm | 4.1.2.40 | G_MCH4577398__46__1 [MCH4577398.1] | -
G3PD2: Glycerol-3-phosphate dehydrogenase (NADP) | Glycerol 3-phosphate + Nicotinamide adenine dinucleotide phosphate <=> Dihydroxyacetone phosphate + H+ + Nicotinamide adenine dinucleotide phosphate - reduced | cytoplasm | 1.1.1.94 | G_MCH4577364__46__1 [MCH4577364.1] | -
FCLPA: L-fuculose 1-phosphate aldolase | L-Fuculose 1-phosphate <=> Dihydroxyacetone phosphate + L-Lactaldehyde | cytoplasm | 4.1.2.17 | G_MCH4573763__46__1 [MCH4573763.1] | -
ALKP: Alkaline phosphatase | Dihydroxyacetone phosphate + H2O => Phosphate + Dihydroxyacetone | cytoplasm | 3.1.3.2, 3.1.3.1 | G_MCH4576180__46__1 [MCH4576180.1] | -
DHAPT: Dihydroxyacetone phosphotransferase | Phosphoenolpyruvate + Dihydroxyacetone => Dihydroxyacetone phosphate + Pyruvate | cytoplasm | 2.7.1.121 | G_MCH4575196__46__1 [MCH4575196.1] | -
MCITL2: Methylisocitrate lyase | Methylisocitrate <=> Succinate + Pyruvate | cytoplasm | 4.1.3.30 | G_MCH4574777__46__1 [MCH4574777.1] or G_MCH4574777__46__1 [MCH4574777.1] | -
2DDARAA: 2-dehydro-3-deoxy-D-arabinonate Aldolase | 2-dehydro-3-deoxy-D-arabinonate <=> Pyruvate + Glycolaldehyde | cytoplasm | - | G_MCH4574784__46__1 [MCH4574784.1] | -
LKDRA: 2-keto-3-deoxy-L-rhamnonate aldolase | 2-dehydro-3-deoxy-L-rhamnonate <=> L-Lactaldehyde + Pyruvate | cytoplasm | - | G_MCH4571692__46__1 [MCH4571692.1] | -
LCARS: Lacaldehyde reductase (S-propane-1,2-diol forming) | H+ + L-Lactaldehyde + Nicotinamide adenine dinucleotide - reduced <=> Nicotinamide adenine dinucleotide + (S)-Propane-1,2-diol | cytoplasm | 1.1.1.77 | G_MCH4575223__46__1 [MCH4575223.1] | -
LCADi: Lactaldehyde dehydrogenase | Nicotinamide adenine dinucleotide + L-Lactaldehyde + H2O => 2 H+ + L-Lactate + Nicotinamide adenine dinucleotide - reduced | cytoplasm | 1.2.1.22 | G_MCH4573938__46__1 [MCH4573938.1] or G_MCH4577356__46__1 [MCH4577356.1] or G_MCH4577356__46__1 [MCH4577356.1] or G_MCH4577356__46__1 [MCH4577356.1] or G_MCH4574164__46__1 [MCH4574164.1] or G_MCH4575183__46__1 [MCH4575183.1] or G_MCH4576989__46__1 [MCH4576989.1] or G_MCH4575224__46__1 [MCH4575224.1] | -
LCARSyi: Lacaldehyde reductase (S-propane-1,2-diol forming) | H+ + L-Lactaldehyde + Nicotinamide adenine dinucleotide phosphate - reduced => Nicotinamide adenine dinucleotide phosphate + (S)-Propane-1,2-diol | cytoplasm | - | G_MCH4575111__46__1 [MCH4575111.1] or G_MCH4576258__46__1 [MCH4576258.1] | -
DDPGALA: 2-dehydro-3-deoxy-6-phosphogalactonate aldolase | 2-Dehydro-3-deoxy-D-galactonate 6-phosphate <=> Glyceraldehyde 3-phosphate + Pyruvate | cytoplasm | 4.1.2.21, 4.1.2.55 | G_MCH4576773__46__1 [MCH4576773.1] | -
GAPP: Glyceraldehyde-3-phosphate phosphatase | Glyceraldehyde 3-phosphate + H2O => D-Glyceraldehyde + Phosphate | cytoplasm | - | G_MCH4575257__46__1 [MCH4575257.1] | -
ALCD19: Alcohol dehydrogenase (glycerol) | D-Glyceraldehyde + H+ + Nicotinamide adenine dinucleotide - reduced <=> Nicotinamide adenine dinucleotide + Glycerol | cytoplasm | 1.1.1.72, 1.1.1.21 | G_MCH4575111__46__1 [MCH4575111.1] | -
GLYK: Glycerol kinase | ATP + Glycerol => H+ + Glycerol 3-phosphate + ADP | cytoplasm | 2.7.1.30 | G_MCH4574202__46__1 [MCH4574202.1] or G_MCH4573823__46__1 [MCH4573823.1] | -
G3PT: Glycerol-3-phosphatase | Glycerol 3-phosphate + H2O => Phosphate + Glycerol | cytoplasm | 3.1.3.2, 3.1.3.21 | G_MCH4576180__46__1 [MCH4576180.1] | -
GLYCDx: Glycerol dehydrogenase | Nicotinamide adenine dinucleotide + Glycerol => H+ + Dihydroxyacetone + Nicotinamide adenine dinucleotide - reduced | cytoplasm | 1.1.1.6 | G_MCH4574625__46__1 [MCH4574625.1] | -
PPCSCT: Propanoyl-CoA: succinate CoA-transferase | Propanoyl-CoA + Succinate => Propionate (n-C3:0) + Succinyl-CoA | cytoplasm | 2.8.3.1 | G_MCH4575560__46__1 [MCH4575560.1] | -
ACCOAL: Acetate-CoA ligase (ADP-forming) | ATP + Propionate (n-C3:0) + Coenzyme A => ADP + Phosphate + Propanoyl-CoA | cytoplasm | 6.2.1.13 | G_MCH4576086__46__1 [MCH4576086.1] or G_MCH4576089__46__1 [MCH4576089.1] | -
PTA2: Phosphate acetyltransferase | Phosphate + Propanoyl-CoA => Propanoyl phosphate + Coenzyme A | cytoplasm | 2.3.1.8, 2.3.1.222 | G_MCH4573100__46__1 [MCH4573100.1] or G_MCH4572799__46__1 [MCH4572799.1] | -
PPAKr: Propionate kinase | Propanoyl phosphate + ADP <=> ATP + Propionate (n-C3:0) | cytoplasm | 2.7.2.15 | G_MCH4572798__46__1 [MCH4572798.1] | -
PCNO: Propanoyl-CoA:NADP+ 2-oxidoreductase | Propanoyl-CoA + Nicotinamide adenine dinucleotide phosphate <=> H+ + Nicotinamide adenine dinucleotide phosphate - reduced + Propenoyl-CoA | cytoplasm | 1.3.1.-, 1.3.1.84 | G_MCH4575111__46__1 [MCH4575111.1] | -
MCITS: 2-methylcitrate synthase | Propanoyl-CoA + H2O + Oxaloacetate => H+ + 2-Methylcitrate + Coenzyme A | cytoplasm | 2.3.3.5 | G_MCH4574778__46__1 [MCH4574778.1] | -
MCITD: 2-methylcitrate dehydratase | 2-Methylcitrate => Cis-2-Methylaconitate + H2O | cytoplasm | 4.2.1.79 | G_MCH4574779__46__1 [MCH4574779.1] | -
MICITDr: 2-methylisocitrate dehydratase | Cis-2-Methylaconitate + H2O <=> Methylisocitrate | cytoplasm | 4.2.1.99 | G_MCH4574779__46__1 [MCH4574779.1] or G_MCH4573189__46__1 [MCH4573189.1] or G_MCH4573189__46__1 [MCH4573189.1] | -
MNNH: D-mannonate hydrolyase | D-Mannonate => 2-Dehydro-3-deoxy-D-gluconate + H2O | cytoplasm | 4.2.1.8 | G_MCH4576140__46__1 [MCH4576140.1] | -
DDGLK: 2-dehydro-3-deoxygluconokinase | 2-Dehydro-3-deoxy-D-gluconate + ATP => H+ + ADP + 2-Dehydro-3-deoxy-D-gluconate 6-phosphate | cytoplasm | 2.7.1.45, 2.7.1.178 | G_MCH4573556__46__1 [MCH4573556.1] | -
PMANM: Phosphomannomutase | D-Mannose 1-phosphate <=> D-Mannose 6-phosphate | cytoplasm | 5.4.2.8 | G_MCH4575462__46__1 [MCH4575462.1] or G_MCH4571978__46__1 [MCH4571978.1] | -
MAN6PI: Mannose-6-phosphate isomerase | D-Mannose 6-phosphate <=> D-Fructose 6-phosphate | cytoplasm | 5.3.1.8 | G_MCH4574664__46__1 [MCH4574664.1] or G_MCH4575457__46__1 [MCH4575457.1] | -
SBTPD: Sorbitol-6-phosphate dehydrogenase | Nicotinamide adenine dinucleotide + D-Sorbitol 6-phosphate <=> H+ + D-Fructose 6-phosphate + Nicotinamide adenine dinucleotide - reduced | cytoplasm | 1.1.1.140 | G_MCH4574622__46__1 [MCH4574622.1] | -
ALLULPE: Allulose 6-phosphate epimerase | Allulose 6-phosphate <=> D-Fructose 6-phosphate | cytoplasm | 5.1.3.- | G_MCH4575093__46__1 [MCH4575093.1] | -
F6PP: D-fructose 6-phosphate phosphatase | H2O + D-Fructose 6-phosphate => D-Fructose + Phosphate | cytoplasm | - | G_MCH4575257__46__1 [MCH4575257.1] | -
XYLI2: Xylose isomerase | D-Glucose <=> D-Fructose | cytoplasm | 5.3.1.5 | - | -
HEX7: Hexokinase (D-fructose:ATP) | D-Fructose + ATP => H+ + ADP + D-Fructose 6-phosphate | cytoplasm | 2.7.1.1, 2.7.1.4 | - | -
MN6PP: Mannose 6-phosphate phosphatase | H2O + D-Mannose 6-phosphate => Phosphate + D-Mannose | cytoplasm | - | G_MCH4575257__46__1 [MCH4575257.1] | -
UDPG4E: UDPglucose 4-epimerase | UDPglucose <=> UDPgalactose | cytoplasm | 5.1.3.2 | G_MCH4575464__46__1 [MCH4575464.1] or G_MCH4571968__46__1 [MCH4571968.1] or G_MCH4576990__46__1 [MCH4576990.1] | -
PGLYCP: Phosphoglycolate phosphatase | 2-Phosphoglycolate + H2O => Glycolate + Phosphate | cytoplasm | 3.1.3.18 | G_MCH4575094__46__1 [MCH4575094.1] | -
GLYCTO4: Glycolate oxidase | Glycolate + 2-Demethylmenaquinone 8 => Glyoxylate + 2-Demethylmenaquinol 8 | cytoplasm | - | G_MCH4572618__46__1 [MCH4572618.1] and G_MCH4572620__46__1 [MCH4572620.1] and G_MCH4572619__46__1 [MCH4572619.1] | -
GLYCTO2: Glycolate oxidase | Glycolate + Ubiquinone-8 => Glyoxylate + Ubiquinol-8 | cytoplasm | - | G_MCH4572618__46__1 [MCH4572618.1] and G_MCH4572620__46__1 [MCH4572620.1] and G_MCH4572619__46__1 [MCH4572619.1] | -
ADNUC: Adenosine hydrolase | Adenosine + H2O => D-Ribose + Adenine | cytoplasm | 3.2.2.8, 3.2.2.7, 3.2.2.1 | G_MCH4576109__46__1 [MCH4576109.1] | -
PGMT: Phosphoglucomutase | D-Glucose 1-phosphate <=> D-Glucose 6-phosphate | cytoplasm | 5.4.2.2, 5.4.2.8, 5.4.2.5 | G_MCH4575462__46__1 [MCH4575462.1] or G_MCH4571978__46__1 [MCH4571978.1] | -
FRUK: Fructose-1-phosphate kinase | D-Fructose 1-phosphate + ATP => H+ + ADP + D-Fructose 1,6-bisphosphate | cytoplasm | 2.7.1.56 | - | -
TRE6PP: Trehalose-phosphatase | H2O + Alpha,alpha'-Trehalose 6-phosphate => Phosphate + Trehalose | cytoplasm | 3.1.3.12 | G_MCH4572798__46__1 [MCH4572798.1] | -
DKGLCNR1: 2,5-diketo-D-gluconate reductase | H+ + 2,5-diketo-D-gluconate + Nicotinamide adenine dinucleotide phosphate - reduced => 2-Dehydro-L-gulonate + Nicotinamide adenine dinucleotide phosphate | cytoplasm | - | G_MCH4573339__46__1 [MCH4573339.1] or G_MCH4574649__46__1 [MCH4574649.1] | -
2DGULRx: 2-dehydro-L-gulonate reductase (NADH) | H+ + 2-Dehydro-L-gulonate + Nicotinamide adenine dinucleotide - reduced => L-Idonate + Nicotinamide adenine dinucleotide | cytoplasm | - | G_MCH4575601__46__1 [MCH4575601.1] | -
IDOND: L-idonate 5-dehydrogenase | H+ + 5-Dehydro-D-gluconate + Nicotinamide adenine dinucleotide - reduced <=> L-Idonate + Nicotinamide adenine dinucleotide | cytoplasm | 1.1.1.264, 1.1.1.366 | G_MCH4576144__46__1 [MCH4576144.1] | -
2DGULRy: 2-dehydro-L-gulonate reductase (NADPH) | H+ + 2-Dehydro-L-gulonate + Nicotinamide adenine dinucleotide phosphate - reduced => L-Idonate + Nicotinamide adenine dinucleotide phosphate | cytoplasm | - | G_MCH4575601__46__1 [MCH4575601.1] | -
2DGULRGx: 2-Dehydro-L-gulonate reductase to gluconate (NADH) | H+ + 2-Dehydro-L-gulonate + Nicotinamide adenine dinucleotide - reduced => Nicotinamide adenine dinucleotide + D-Gluconate | cytoplasm | - | G_MCH4575601__46__1 [MCH4575601.1] | -
GNK: Gluconokinase | ATP + D-Gluconate => H+ + ADP + 6-Phospho-D-gluconate | cytoplasm | 2.7.1.12 | - | -
GNP: Phosphogluconate phosphatase | 6-Phospho-D-gluconate + H2O => Phosphate + D-Gluconate | cytoplasm | - | G_MCH4577809__46__1 [MCH4577809.1] | -
5DKGR: 5-keto-D-gluconate 5-reductase | Nicotinamide adenine dinucleotide + D-Gluconate <=> H+ + 5-Dehydro-D-gluconate + Nicotinamide adenine dinucleotide - reduced | cytoplasm | - | G_MCH4574577__46__1 [MCH4574577.1] or G_MCH4572540__46__1 [MCH4572540.1] | -
5DGLCNR: 5-dehydro-D-gluconate reductase | H+ + 5-Dehydro-D-gluconate + Nicotinamide adenine dinucleotide phosphate - reduced => D-Gluconate + Nicotinamide adenine dinucleotide phosphate | cytoplasm | 1.1.1.69 | G_MCH4574577__46__1 [MCH4574577.1] | -
IDOND2: L-indonate 5-dehydrogenase (NADP) | H+ + 5-Dehydro-D-gluconate + Nicotinamide adenine dinucleotide phosphate - reduced => L-Idonate + Nicotinamide adenine dinucleotide phosphate | cytoplasm | 1.1.1.264 | G_MCH4576144__46__1 [MCH4576144.1] | -
2DGULRGy: 2-Dehydro-L-gulonate reductase to gluconate (NADPH) | H+ + 2-Dehydro-L-gulonate + Nicotinamide adenine dinucleotide phosphate - reduced => D-Gluconate + Nicotinamide adenine dinucleotide phosphate | cytoplasm | - | G_MCH4575601__46__1 [MCH4575601.1] | -
ARAI: L-arabinose isomerase | L-Arabinose <=> L-Ribulose | cytoplasm | 5.3.1.4, 5.3.1.5 | - | -
RBK_L1: L-ribulokinase (L-ribulose) | ATP + L-Ribulose => H+ + ADP + L-Ribulose 5-phosphate | cytoplasm | 2.7.1.16 | - | -
RBP4E: L-ribulose-phosphate 4-epimerase | L-Ribulose 5-phosphate <=> D-Xylulose 5-phosphate | cytoplasm | 5.1.3.4 | G_MCH4577530__46__1 [MCH4577530.1] | -
ASCBPL: L-ascorbate 6-phosphate lactonase | L-ascorbate-6-phosphate + H2O => 3-keto-L-gulonate-6-phosphate + H+ | cytoplasm | 3.1.1.- | - | -
KG6PDC: 3-keto-L-gulonate 6-phosphate decarboxylase | 3-keto-L-gulonate-6-phosphate + H+ => L-Xylulose 5-phosphate + CO2 | cytoplasm | 4.1.1.85 | - | -
X5PL3E: L-xylulose 5-phosphate 3-epimerase | L-Xylulose 5-phosphate => L-Ribulose 5-phosphate | cytoplasm | 5.-.-.-, 5.1.3.22 | - | -
HKNDDH: 2-hydroxy-6-ketonona-2,4-dienedioic acid hydrolase | H2O + 2-Hydroxy-6-oxonona-2,4-diene-1,9-dioate => H+ + Succinate + 2-Oxopent-4-enoate | cytoplasm | 3.7.1.14 | G_MCH4575962__46__1 [MCH4575962.1] | -
OP4ENH: 2-oxopent-4-enoate hydratase | H2O + 2-Oxopent-4-enoate => 4-Hydroxy-2-oxopentanoate | cytoplasm | 4.2.1.80 | G_MCH4574402__46__1 [MCH4574402.1] or G_MCH4571693__46__1 [MCH4571693.1] | -
MANPGH: 2-O-alpha-mannosyl-6-phosphate-D-glycerate hydrolase | 2(alpha-D-Mannosyl-6-phosphate)-D-glycerate + H2O => (R)-Glycerate + D-Mannose 6-phosphate | cytoplasm | 3.2.1.170 | G_MCH4577448__46__1 [MCH4577448.1] | -
TRSARr: Tartronate semialdehyde reductase | H+ + 2-Hydroxy-3-oxopropanoate + Nicotinamide adenine dinucleotide - reduced <=> Nicotinamide adenine dinucleotide + (R)-Glycerate | cytoplasm | 1.1.1.60 | G_MCH4575439__46__1 [MCH4575439.1] | -
AMANAPEr: N-acetylmannosamine 6-phosphate epimerase | N-Acetyl-D-mannosamine 6-phosphate <=> N-Acetyl-D-glucosamine 6-phosphate | cytoplasm | 5.1.3.9 | G_MCH4574702__46__1 [MCH4574702.1] | -
AGDC: N-acetylglucosamine-6-phosphate deacetylase | N-Acetyl-D-glucosamine 6-phosphate + H2O => Acetate + D-Glucosamine 6-phosphate | cytoplasm | 3.5.1.25 | - | -
G6PDA: Glucosamine-6-phosphate deaminase | H2O + D-Glucosamine 6-phosphate => Ammonium + D-Fructose 6-phosphate | cytoplasm | 3.5.99.6 | - | -
TAUDO: Taurine dioxygenase | 2-Oxoglutarate + O2 + Taurine => H+ + Sulfite + Aminoacetaldehyde + Succinate + CO2 | cytoplasm | 1.14.11.17 | G_MCH4573459__46__1 [MCH4573459.1] | -
MLTG1: Maltodextrin glucosidase (maltotriose) | H2O + Maltotriose => Maltose + D-Glucose | cytoplasm | 3.2.1.20 | G_MCH4573148__46__1 [MCH4573148.1] | -
GLCATr: D-glucose O-acetyltransferase | Acetyl-CoA + D-Glucose <=> 6-Acetyl-D-glucose + Coenzyme A | cytoplasm | 2.3.1.79 | G_MCH4572409__46__1 [MCH4572409.1] | -
AMALT3: Amylomaltase (maltopentaose) | Maltose + Maltopentaose => D-Glucose + Maltohexaose | cytoplasm | 2.4.1.25 | G_MCH4572296__46__1 [MCH4572296.1] | -
MLTG4: Maltodextrin glucosidase (maltohexaose) | Maltohexaose + H2O => D-Glucose + Maltopentaose | cytoplasm | 3.2.1.20 | G_MCH4573148__46__1 [MCH4573148.1] | -
MLTG3: Maltodextrin glucosidase (maltopentaose) | Maltopentaose + H2O => D-Glucose + Maltotetraose | cytoplasm | 3.2.1.20, 3.2.1.74 | G_MCH4573148__46__1 [MCH4573148.1] | -
AMALT2: Amylomaltase (maltotetraose) | Maltose + Maltotetraose => D-Glucose + Maltopentaose | cytoplasm | 2.4.1.25 | G_MCH4572296__46__1 [MCH4572296.1] | -
AMALT4: Amylomaltase (maltohexaose) | Maltose + Maltohexaose => D-Glucose + Maltoheptaose | cytoplasm | 2.4.1.25 | G_MCH4572296__46__1 [MCH4572296.1] | -
MLTG5: Maltodextrin glucosidase (maltoheptaose) | H2O + Maltoheptaose => D-Glucose + Maltohexaose | cytoplasm | 3.2.1.20 | G_MCH4573148__46__1 [MCH4573148.1] | -
AMALT1: Amylomaltase (maltotriose) | Maltose + Maltotriose => D-Glucose + Maltotetraose | cytoplasm | 2.4.1.25 | G_MCH4572296__46__1 [MCH4572296.1] | -
MALTATr: Maltose O-acetyltransferase | Acetyl-CoA + Maltose <=> Acetyl-maltose + Coenzyme A | cytoplasm | 2.3.1.79 | G_MCH4572409__46__1 [MCH4572409.1] | -
ACNML: N-Acetylneuraminate lyase | N-Acetylneuraminate => N-Acetyl-D-mannosamine + Pyruvate | cytoplasm | 4.1.3.3 | G_MCH4574784__46__1 [MCH4574784.1] | -
MALDDH: Malate decarboxylating oxidoreductase (decarboxylating) | Nicotinamide adenine dinucleotide + D-Malate => Pyruvate + Nicotinamide adenine dinucleotide - reduced + CO2 | cytoplasm | 1.1.1.83 | G_MCH4574862__46__1 [MCH4574862.1] | -
R1PK: Ribose 1-phosphokinase | Alpha-D-Ribose 1-phosphate + ATP => H+ + D-Ribose 1,5-bisphosphate + ADP | cytoplasm | - | - | -
3KGK: 3-keto-L-gulonate kinase | ATP + 3-Dehydro-L-gulonate => 3-keto-L-gulonate-6-phosphate + H+ + ADP | cytoplasm | 2.7.1.53 | G_MCH4574202__46__1 [MCH4574202.1] | -
ALLK: Allose kinase | D-Allose + ATP => H+ + ADP + D-Allose 6-phosphate | cytoplasm | 2.7.1.55 | G_MCH4573130__46__1 [MCH4573130.1] | -
ALLPI: Allose 6-phosphate isomerase | D-Allose 6-phosphate <=> Allulose 6-phosphate | cytoplasm | 5.3.1.6 | G_MCH4575171__46__1 [MCH4575171.1] | -
G2PPpp: Glycerol 2-phosphate phosphatase (periplasmic) | H2O + Glycerol 2-phosphate => Glycerol + Phosphate | periplasm | 3.1.3.19 | G_MCH4576922__46__1 [MCH4576922.1] | -
ALDD3y: Aldehyde dehydrogenase (propanal, NADP) | Nicotinamide adenine dinucleotide phosphate + H2O + Propanal => 2 H+ + Propionate (n-C3:0) + Nicotinamide adenine dinucleotide phosphate - reduced | cytoplasm | - | G_MCH4572863__46__1 [MCH4572863.1] or G_MCH4577356__46__1 [MCH4577356.1] or G_MCH4577356__46__1 [MCH4577356.1] or G_MCH4577356__46__1 [MCH4577356.1] or G_MCH4574164__46__1 [MCH4574164.1] or G_MCH4575183__46__1 [MCH4575183.1] or G_MCH4576275__46__1 [MCH4576275.1] or G_MCH4576989__46__1 [MCH4576989.1] or G_MCH4575224__46__1 [MCH4575224.1] | -
OBTFL: 2-Oxobutanoate formate lyase | 2-Oxobutanoate + Coenzyme A => Propanoyl-CoA + Formate | cytoplasm | 2.3.1.54 | - | -
FORCT: Formyl-CoA Transferase | Oxalate + Formyl-CoA(4-) <=> Oxalyl-CoA + Formate | cytoplasm | 2.8.3.16 | G_MCH4576566__46__1 [MCH4576566.1] | -
OXCDC: Oxalyl-CoA decarboxylase | H+ + Oxalyl-CoA => Formyl-CoA(4-) + CO2 | cytoplasm | 4.1.1.8 | G_MCH4573725__46__1 [MCH4573725.1] | -
BGLA1: 6-phospho-beta-glucosidase | 6-Phospho-beta-D-glucosyl-(1,4)-D-glucose + H2O => D-Glucose + D-Glucose 6-phosphate | cytoplasm | - | - | -
GALCTLO: L-galactonate oxidoreductase | Nicotinamide adenine dinucleotide + L-Galactonate => H+ + D-Tagaturonate + Nicotinamide adenine dinucleotide - reduced | cytoplasm | 1.1.1. | G_MCH4575111__46__1 [MCH4575111.1] or G_MCH4576144__46__1 [MCH4576144.1] or G_MCH4576258__46__1 [MCH4576258.1] | -
XYLK2: L-xylulokinase | ATP + L-Xylulose => H+ + L-Xylulose 5-phosphate + ADP | cytoplasm | 2.7.1.53 | G_MCH4574202__46__1 [MCH4574202.1] | -
CDGUNPD: 3,5-cyclic-nucleotide phosphodiesterase | Cyclic diguanosine monophosphate + H2O => H+ + 5-Phosphoguanylyl(3->5)guanosine | cytoplasm | - | G_MCH4572033__46__1 [MCH4572033.1] or G_MCH4575623__46__1 [MCH4575623.1] or G_MCH4575667__46__1 [MCH4575667.1] or G_MCH4576632__46__1 [MCH4576632.1] | -
DXYLTD: D-xylonate dehydratase | D-Xylonate <=> H2O + 2-dehydro-3-deoxy-D-arabinonate | cytoplasm | - | G_MCH4575431__46__1 [MCH4575431.1] | -
METGLCUR: 1-O-Methyl-Beta-D-glucuronidase | 1-O-methyl-Beta-D-glucuronate + H2O => D-Glucuronate + Methanol | cytoplasm | - | - | -
GUI1: Glucuronate isomerase (D-glucuronate) | D-Glucuronate <=> D-Fructuronate | cytoplasm | 5.3.1.12 | - | -
MANAO: Mannonate oxidoreductase | Nicotinamide adenine dinucleotide + D-Mannonate <=> H+ + D-Fructuronate + Nicotinamide adenine dinucleotide - reduced | cytoplasm | 1.1.1.57 | G_MCH4576139__46__1 [MCH4576139.1] or G_MCH4576748__46__1 [MCH4576748.1] | -
INOSTO: Myo-Inositol:oxygen oxidoreductase | O2 + Myo-Inositol <=> H+ + D-Glucuronate + H2O | cytoplasm | 1.13.99.1 | - | -
G2PP: Glycerol-2-phosphate phosphatase | Glycerol 2-phosphate + H2O => Phosphate + Glycerol | cytoplasm | 3.1.3.19 | G_MCH4573355__46__1 [MCH4573355.1] | -
CHOLID: 7-?-hydroxysteroid dehydrogenase | Nicotinamide adenine dinucleotide + Cholate c => H+ + 3?,12?-dihydroxy-7-oxo-5?-cholan-24-oate + Nicotinamide adenine dinucleotide - reduced | cytoplasm | - | G_MCH4576108__46__1 [MCH4576108.1] | -
DC6PDA: Chito-oligosaccharide mono-deacetylase | Diacetylchitobiose-6-phosphate + H2O => Acetate + N-monoacetylchitobiose 6'-phosphate | cytoplasm | - | G_MCH4574761__46__1 [MCH4574761.1] | -
CURR: NADPH-dependent curcumin reductase | H+ + Curcumin + Nicotinamide adenine dinucleotide phosphate - reduced => Nicotinamide adenine dinucleotide phosphate + Dihydrocurcumin | cytoplasm | - | G_MCH4572396__46__1 [MCH4572396.1] | -
DHCURR: NADPH-dependent dihydrocurcumin reductase | H+ + Nicotinamide adenine dinucleotide phosphate - reduced + Dihydrocurcumin => Nicotinamide adenine dinucleotide phosphate + Tetrahydrocurcumin | cytoplasm | - | G_MCH4572396__46__1 [MCH4572396.1] | -
MBCOAi: 3-Methylbutanoyl-CoA:(acceptor) 2,3-oxidoreductase | Flavin adenine dinucleotide oxidized + Isovaleryl-CoA => Flavin adenine dinucleotide reduced + 3-Methylbut-2-enoyl-CoA | cytoplasm | 1.3.8.4, 1.3.8.7, 1.3.99.10 | G_MCH4575576__46__1 [MCH4575576.1] | -
HKNTDH: 2-hydroxy-6-ketononotrienedioate hydrolase | H2O + 2-hydroxy-6-ketononatrienedioate => H+ + Fumarate + 2-Oxopent-4-enoate | cytoplasm | 3.7.1.14 | - | -
2HESR: 2-hydroxyethyldisulfide reductase | 2 Reduced glutathione + 2-hydroxyethyldisulfide => 2 Mercaptoethanol + Oxidized glutathione | cytoplasm | - | G_MCH4575988__46__1 [MCH4575988.1] | -
HPYRP: 3-phosphohydroxypyruvate phosphatase | H2O + 3-Phosphohydroxypyruvate => Phosphate + Hydroxypyruvate | cytoplasm | - | G_MCH4574175__46__1 [MCH4574175.1] | -
HPYRRy: Hydroxypyruvate reductase (NADPH) | H+ + Hydroxypyruvate + Nicotinamide adenine dinucleotide phosphate - reduced => Nicotinamide adenine dinucleotide phosphate + (R)-Glycerate | cytoplasm | 1.1.1.79, 1.1.1.81 | G_MCH4577922__46__1 [MCH4577922.1] or G_MCH4575088__46__1 [MCH4575088.1] or G_MCH4576133__46__1 [MCH4576133.1] or G_MCH4575030__46__1 [MCH4575030.1] or G_MCH4575442__46__1 [MCH4575442.1] or G_MCH4576707__46__1 [MCH4576707.1] or G_MCH4577317__46__1 [MCH4577317.1] or G_MCH4575601__46__1 [MCH4575601.1] or G_MCH4571703__46__1 [MCH4571703.1] or G_MCH4573263__46__1 [MCH4573263.1] | -
HPYRRx: Hydroxypyruvate reductase (NADH) | H+ + Hydroxypyruvate + Nicotinamide adenine dinucleotide - reduced => Nicotinamide adenine dinucleotide + (R)-Glycerate | cytoplasm | 1.1.1.26, 1.1.1.29, 1.1.1.81 | G_MCH4577922__46__1 [MCH4577922.1] or G_MCH4575088__46__1 [MCH4575088.1] or G_MCH4576133__46__1 [MCH4576133.1] or G_MCH4575030__46__1 [MCH4575030.1] or G_MCH4575442__46__1 [MCH4575442.1] or G_MCH4576707__46__1 [MCH4576707.1] or G_MCH4577317__46__1 [MCH4577317.1] or G_MCH4575601__46__1 [MCH4575601.1] or G_MCH4571703__46__1 [MCH4571703.1] or G_MCH4573263__46__1 [MCH4573263.1] | -
HPYRI: Hydroxypyruvate isomerase | Hydroxypyruvate <=> 2-Hydroxy-3-oxopropanoate | cytoplasm | 5.3.1.22 | G_MCH4573752__46__1 [MCH4573752.1] or G_MCH4573752__46__1 [MCH4573752.1] | -
2HPTCOAT: 2-hydroxycyclohepta-1,4,6-triene-1-carboxyl-CoA thioesterase | 2-hydroxycyclohepta-1,4,6-triene-1-carboxyl-CoA + H2O => 2-hydroxycyclohepta-1,4,6-triene-1-carboxylate + Coenzyme A | cytoplasm | - | G_MCH4575205__46__1 [MCH4575205.1] | -
13PPDH2: 1,3-propanediol dehydrogenase | H+ + 3-Hydroxypropanal + Nicotinamide adenine dinucleotide phosphate - reduced <=> 1,3-Propanediol + Nicotinamide adenine dinucleotide phosphate | cytoplasm | - | G_MCH4573377__46__1 [MCH4573377.1] or G_MCH4577380__46__1 [MCH4577380.1] | -
GALCTND: Galactonate dehydratase | D-Galactonate => H2O + 2-Dehydro-3-deoxy-D-galactonate | cytoplasm | 4.2.1.140, 4.2.1.6 | G_MCH4576772__46__1 [MCH4576772.1] | -
DDGALK: 2-dehydro-3-deoxygalactonokinase | ATP + 2-Dehydro-3-deoxy-D-galactonate => H+ + ADP + 2-Dehydro-3-deoxy-D-galactonate 6-phosphate | cytoplasm | 2.7.1.58, 2.7.1.178 | G_MCH4576774__46__1 [MCH4576774.1] | -
UDPGPpp: UDPglucose pyrophosphohydrolase | H2O + UDPglucose => 2 H+ + D-Glucose 1-phosphate + UMP | periplasm | 3.6.1.8, 3.6.1.45, 3.6.1.9 | G_MCH4577087__46__1 [MCH4577087.1] | -
2DOXG6PP: 2 deoxyglucose 6 phosphatase | 2 Deoxy D glucose 6 phosphate + H2O => Phosphate + 2 Deoxy D glucose | cytoplasm | 3.1.3.68 | G_MCH4575257__46__1 [MCH4575257.1] | -
E4PP: Erythrose-4-phosphate phosphatase | D-Erythrose 4-phosphate + H2O => Phosphate + D-erythrose | cytoplasm | - | G_MCH4575257__46__1 [MCH4575257.1] | -
RU5PP: Ribulose-5-Phosphate Phosphatase | D-Ribulose 5-phosphate + H2O => D-Ribulose + Phosphate | cytoplasm | - | G_MCH4575257__46__1 [MCH4575257.1] | -
F1PP: D-fructose 1-phosphate phosphatase | D-Fructose 1-phosphate + H2O => D-Fructose + Phosphate | cytoplasm | - | G_MCH4575257__46__1 [MCH4575257.1] | -
3SLAR: 3-sulfolactaldehyde reductase | Sulpholactaldehyde + H+ + Nicotinamide adenine dinucleotide - reduced => Nicotinamide adenine dinucleotide + 2,3-Dihydroxypropane-1-sulfonate | cytoplasm | - | G_MCH4575922__46__1 [MCH4575922.1] | -
HPACOAT: Hydroxyphenylacetyl-CoA thioesterase | 3,4-dihydroxyphenylacetyl-CoA + H2O => H+ + 3-4-Dihydroxyphenylacetate + Coenzyme A | cytoplasm | - | G_MCH4574162__46__1 [MCH4574162.1] | -
ARMEPNS: ?-D-ribose 1-methylphosphonate 5-triphosphate synthase | Methylphosphonic acid + ATP => ?-D-ribose-1-methylphosphonate-5-triphosphate + Adenine | cytoplasm | - | G_MCH4575651__46__1 [MCH4575651.1] | -
RPNTPH: RPnTP hydrolase | ?-D-ribose-1-methylphosphonate-5-triphosphate + H2O => H+ + ?-D-ribose-1-methylphosphonate 5-phosphate + Diphosphate | cytoplasm | - | G_MCH4575655__46__1 [MCH4575655.1] | -
CPL: Carbon-phosphorous lyase | ?-D-ribose-1-methylphosphonate 5-phosphate => 5-phospho-?-D-ribose 1,2-cyclic phosphate + Methane | cytoplasm | - | G_MCH4575652__46__1 [MCH4575652.1] | -
RHMND: L-rhamnonate dehydratase | L-rhamnonate <=> 2-dehydro-3-deoxy-L-rhamnonate + H2O | cytoplasm | - | G_MCH4573935__46__1 [MCH4573935.1] | -
UGLCURPpp: UDP-D-glucuronate pyrophosphohydrolase (periplasm) | H2O + UDP-D-glucuronate => 2 H+ + D-Glucuronate 1-phosphate + UMP | periplasm | - | G_MCH4571656__46__1 [MCH4571656.1] | -
UACGALPpp: UDP-N-acetyl-D-galactosamine pyrophosphohydrolase (periplasm) | H2O + UDP-N-acetyl-D-galactosamine => 2 H+ + N-Acetyl-D-galactosamine 1-phosphate + UMP | periplasm | 3.6.1.45 | G_MCH4571656__46__1 [MCH4571656.1] | -
UACGAMPpp: UDP-N-acetyl-D-glucosamine pyrophosphohydrolase (periplasm) | H2O + UDP-N-acetyl-D-glucosamine => 2 H+ + N-Acetyl-D-glucosamine 1-phosphate + UMP | periplasm | 3.6.1.45 | G_MCH4571656__46__1 [MCH4571656.1] | -
UDPGALPpp: UDPgalactose pyrophosphohydrolase | H2O + UDPgalactose => Alpha-D-Galactose 1-phosphate + 2 H+ + UMP | periplasm | 3.6.1.45 | G_MCH4571656__46__1 [MCH4571656.1] | -
DTARTD: D(-)-tartrate dehydratase | D-tartrate => H2O + Oxaloacetate | cytoplasm | 4.2.1.81 | G_MCH4576855__46__1 [MCH4576855.1] | -
CINNDO: Cinnamate dioxygenase | H+ + O2 + Trans-Cinnamate + Nicotinamide adenine dinucleotide - reduced => Nicotinamide adenine dinucleotide + Cis-3-(3-carboxyethenyl)-3,5-cyclohexadiene-1,2-diol | cytoplasm | 1.14.12.19 | G_MCH4573546__46__1 [MCH4573546.1] and G_MCH4577568__46__1 [MCH4577568.1] and G_MCH4574400__46__1 [MCH4574400.1] | -
DHCIND: 2,3-dihydroxycinnamate dehydrogenase | Nicotinamide adenine dinucleotide + Cis-3-(3-carboxyethenyl)-3,5-cyclohexadiene-1,2-diol => H+ + 2,3-dihydroxicinnamic acid + Nicotinamide adenine dinucleotide - reduced | cytoplasm | 1.3.1.87 | G_MCH4576108__46__1 [MCH4576108.1] | -
PPPNDO: Phenylpropanoate Dioxygenase | H+ + O2 + Phenylpropanoate + Nicotinamide adenine dinucleotide - reduced => Nicotinamide adenine dinucleotide + Cis-3-(3-carboxyethyl)-3,5-cyclohexadiene-1,2-diol | cytoplasm | 1.14.12.19 | G_MCH4573546__46__1 [MCH4573546.1] and G_MCH4577568__46__1 [MCH4577568.1] and G_MCH4574400__46__1 [MCH4574400.1] | -
DHPPD: 2,3-dihydroxyphenylpropionate dehydrogenase | Nicotinamide adenine dinucleotide + Cis-3-(3-carboxyethyl)-3,5-cyclohexadiene-1,2-diol => H+ + 3-(2,3-Dihydroxyphenyl)propanoate + Nicotinamide adenine dinucleotide - reduced | cytoplasm | 1.3.1.87 | G_MCH4576108__46__1 [MCH4576108.1] | -
ALTRH: Altronate hydrolase | D-Altronate => 2-Dehydro-3-deoxy-D-gluconate + H2O | cytoplasm | 4.2.1.7 | G_MCH4574543__46__1 [MCH4574543.1] | -
GLTPD: Galactitol-1-phosphate dehydrogenase | Nicotinamide adenine dinucleotide + Galactitol 1-phosphate <=> H+ + D-Tagatose 6-phosphate + Nicotinamide adenine dinucleotide - reduced | cytoplasm | 1.1.1.251 | G_MCH4576144__46__1 [MCH4576144.1] | -
DKGLCNR2y: 2,5-diketo-D-gluconate reductase (NADPH) | H+ + 2,5-diketo-D-gluconate + Nicotinamide adenine dinucleotide phosphate - reduced => Nicotinamide adenine dinucleotide phosphate + 5-Dehydro-D-gluconate | cytoplasm | 1.1.1.215 | G_MCH4575601__46__1 [MCH4575601.1] | -
GALCTD: Galactarate dehydratase | D-Galactarate => 5-Dehydro-4-deoxy-D-glucarate + H2O | cytoplasm | 4.2.1.42 | G_MCH4574543__46__1 [MCH4574543.1] | -
GLCRAL: 5-dehydro-4-deoxyglucarate aldolase | 5-Dehydro-4-deoxy-D-glucarate => 2-Hydroxy-3-oxopropanoate + Pyruvate | cytoplasm | 4.1.2.20 | G_MCH4571710__46__1 [MCH4571710.1] | -
DKGLCNR2x: 2,5-diketo-D-gluconate reductase (NADH) | H+ + 2,5-diketo-D-gluconate + Nicotinamide adenine dinucleotide - reduced => Nicotinamide adenine dinucleotide + 5-Dehydro-D-gluconate | cytoplasm | - | G_MCH4575601__46__1 [MCH4575601.1] | -
3HPPPNH: 3-(3-hydroxy-phenyl)propionate hydroxylase | H+ + O2 + 3-(3-hydroxy-phenyl)propionate + Nicotinamide adenine dinucleotide - reduced => 3-(2,3-Dihydroxyphenyl)propanoate + Nicotinamide adenine dinucleotide + H2O | cytoplasm | 1.14.13.127 | G_MCH4573992__46__1 [MCH4573992.1] | -
3HCINNMH: 3-hydroxycinnamate hydroxylase | H+ + O2 + 3-hydroxycinnamic acid + Nicotinamide adenine dinucleotide - reduced => 2,3-dihydroxicinnamic acid + Nicotinamide adenine dinucleotide + H2O | cytoplasm | 1.14.13.127 | G_MCH4573992__46__1 [MCH4573992.1] | -
3HPADHi: 3-Hydroxypropanal Dehydrogenase | Nicotinamide adenine dinucleotide + 3-Hydroxypropanal + H2O => 2 H+ + Nicotinamide adenine dinucleotide - reduced + 3-Hydroxypropanoate | cytoplasm | - | G_MCH4575183__46__1 [MCH4575183.1] | -
PHDA: Phenylhydantoinase | Phenylhydantoin + H2O => Phenylureidoacetic acid | cytoplasm | - | G_MCH4573181__46__1 [MCH4573181.1] | -
ALDD19xr: Aldehyde dehydrogenase (phenylacetaldehyde, NAD) | Nicotinamide adenine dinucleotide + Phenylacetaldehyde + H2O <=> 2 H+ + Phenylacetic acid + Nicotinamide adenine dinucleotide - reduced | cytoplasm | 1.2.1.5, 1.2.1.39 | G_MCH4574853__46__1 [MCH4574853.1] | -
PACCOAL: Phenylacetate-CoA ligase | Phenylacetic acid + ATP + Coenzyme A => Phenylacetyl-CoA + Diphosphate + AMP | cytoplasm | 6.2.1.30 | G_MCH4574161__46__1 [MCH4574161.1] | -
PACCOAE: Ring 1,2-phenylacetyl-CoA epoxidase (NADPH) | H+ + Phenylacetyl-CoA + O2 + Nicotinamide adenine dinucleotide phosphate - reduced => Nicotinamide adenine dinucleotide phosphate + H2O + Ring 1,2-epoxyphenylacetyl-CoA | cytoplasm | - | G_MCH4574169__46__1 [MCH4574169.1] | -
REPHACCOAI: Ring 1,2-epoxyphenylacetyl-CoA isomerase (oxepin-CoA forming) | Ring 1,2-epoxyphenylacetyl-CoA <=> 2-oxepin-2(3H)-ylideneacetyl-CoA | cytoplasm | - | G_MCH4574163__46__1 [MCH4574163.1] | -
OXCOAHDH: Oxepin-CoA hydrolase/ 3-oxo-5,6-dehydrosuberyl-CoA semialdehyde dehydrogenase (NADP+) | Nicotinamide adenine dinucleotide phosphate + 2 H2O + 2-oxepin-2(3H)-ylideneacetyl-CoA => 2 H+ + 3-oxo-5,6-dehydrosuberyl-CoA + Nicotinamide adenine dinucleotide phosphate - reduced | cytoplasm | - | G_MCH4575468__46__1 [MCH4575468.1] | -
OXDHCOAT: 3-oxo-5,6-dehydrosuberyl-CoA thiolase | 3-oxo-5,6-dehydrosuberyl-CoA + Coenzyme A => Acetyl-CoA + 2,3-dehydroadipyl-CoA | cytoplasm | 2.3.1.223 | G_MCH4574163__46__1 [MCH4574163.1] and G_MCH4571729__46__1 [MCH4571729.1] | -
DHACOAH: 2,3-dehydroadipyl-CoA hydratase | H2O + 2,3-dehydroadipyl-CoA <=> (3S)-3-Hydroxyadipyl-CoA | cytoplasm | 4.2.1.17 | G_MCH4574700__46__1 [MCH4574700.1] or G_MCH4574701__46__1 [MCH4574701.1] or G_MCH4577435__46__1 [MCH4577435.1] or G_MCH4576854__46__1 [MCH4576854.1] or G_MCH4576910__46__1 [MCH4576910.1] or G_MCH4575615__46__1 [MCH4575615.1] or G_MCH4572336__46__1 [MCH4572336.1] or G_MCH4576971__46__1 [MCH4576971.1] or G_MCH4577711__46__1 [MCH4577711.1] or G_MCH4573531__46__1 [MCH4573531.1] or G_MCH4573514__46__1 [MCH4573514.1] or G_MCH4575114__46__1 [MCH4575114.1] | -
HADPCOADH3: 3-hydroxyadipyl-CoA dehydrogenase (NAD+) | Nicotinamide adenine dinucleotide + (3S)-3-Hydroxyadipyl-CoA <=> H+ + 3-Oxoadipyl-CoA + Nicotinamide adenine dinucleotide - reduced | cytoplasm | 1.1.1.35, 1.1.1.157 | G_MCH4574623__46__1 [MCH4574623.1] or G_MCH4575970__46__1 [MCH4575970.1] or G_MCH4576565__46__1 [MCH4576565.1] or G_MCH4575628__46__1 [MCH4575628.1] or G_MCH4573529__46__1 [MCH4573529.1] or G_MCH4577035__46__1 [MCH4577035.1] | -
ACACCT: Acetyl-CoA:acetoacetyl-CoA transferase | Acetyl-CoA + Acetoacetate => Acetate + Acetoacetyl-CoA | cytoplasm | 2.8.3.9, 2.8.3.8 | G_MCH4577576__46__1 [MCH4577576.1] and G_MCH4577577__46__1 [MCH4577577.1] | -
BUTCT: Acetyl-CoA:butyrate-CoA transferase | Acetyl-CoA + Butyrate (n-C4:0) => Acetate + Butanoyl-CoA | cytoplasm | 2.8.3.8 | G_MCH4577576__46__1 [MCH4577576.1] and G_MCH4577577__46__1 [MCH4577577.1] | -
HXCT: Acetyl-CoA:hexanoate-CoA transferase | Acetyl-CoA + Hexanoate (n-C6:0) => Acetate + Hexanoyl-CoA (n-C6:0CoA) | cytoplasm | 2.8.3.8 | G_MCH4577576__46__1 [MCH4577576.1] and G_MCH4577577__46__1 [MCH4577577.1] | -
PACOAT: Phenylacetyl-CoA thioesterase | Phenylacetyl-CoA + H2O => H+ + Phenylacetic acid + Coenzyme A | cytoplasm | - | G_MCH4574162__46__1 [MCH4574162.1] | -
MMCD: Methylmalonyl-CoA decarboxylase | H+ + (S)-Methylmalonyl-CoA => Propanoyl-CoA + CO2 | cytoplasm | 4.1.1.9, 4.1.1.41 | G_MCH4572146__46__1 [MCH4572146.1] | -
GGGABAH: Gamma-glutamyl-gamma-aminobutyric acid hydrolase | Gamma-glutamyl-gamma aminobutyric acid + H2O => L-Glutamate + 4-Aminobutanoate | cytoplasm | 3.5.1.94 | - | -
GGPTRCS: Gamma glutamyl putrescine synthase | ATP + L-Glutamate + Putrescine => H+ + ADP + Phosphate + Gamma-glutamyl-putrescine | cytoplasm | 6.3.1.11 | G_MCH4575225__46__1 [MCH4575225.1] | -
GGPTRCO: Gamma glutamyl putrescine oxidase | O2 + Gamma-glutamyl-putrescine + H2O => Ammonium + Hydrogen peroxide + Gamma-glutamyl-gamma-butyraldehyde | cytoplasm | - | G_MCH4573943__46__1 [MCH4573943.1] | -
GGGABADr: Gamma-glutamyl-gamma aminobutyric acid dehydrogenase | Nicotinamide adenine dinucleotide phosphate + H2O + Gamma-glutamyl-gamma-butyraldehyde <=> Gamma-glutamyl-gamma aminobutyric acid + 2 H+ + Nicotinamide adenine dinucleotide phosphate - reduced | cytoplasm | 1.2.1.- | G_MCH4573938__46__1 [MCH4573938.1] or G_MCH4577356__46__1 [MCH4577356.1] or G_MCH4577356__46__1 [MCH4577356.1] or G_MCH4577356__46__1 [MCH4577356.1] or G_MCH4574164__46__1 [MCH4574164.1] or G_MCH4575183__46__1 [MCH4575183.1] or G_MCH4576989__46__1 [MCH4576989.1] or G_MCH4575224__46__1 [MCH4575224.1] | -